Cardiolipin Biosynthesis CL(22:6(4Z,7Z,10Z,13Z,16Z,19Z)/18:4(6Z,9Z,12Z,15Z)/20:2(11Z,14Z)/16:0) (SMP0245125)

Organism: Homo sapiens
Category: Metabolite Pathway / Metabolic

Reactions among these elements
1. Dihydroxyacetone phosphate + NADH => Glycerol 3-phosphate + NAD; enzyme: Glycerol-3-phosphate dehydrogenase [NAD(+)], cytoplasmic (GPD1)
2. Docosahexaenoyl-CoA + Glycerol 3-phosphate => Coenzyme A + LysoPA(22:6(4Z,7Z,10Z,13Z,16Z,19Z)/0:0); enzyme: Glycerol-3-phosphate acyltransferase (GPAM)

Proteins
Glycerol-3-phosphate dehydrogenase [NAD(+)], cytoplasmic (GPD1, P21695); 1-Acyl-sn-glycerol-3-phosphate acyltransferase epsilon (AGPAT5, Q9NUQ2); Phosphatidate cytidylyltransferase 2 (CDS2, O95674); CDP-diacylglycerol--glycerol-3-phosphate 3-phosphatidyltransferase, mitochondrial (PGS1, Q32NB8); Phosphatidylglycerophosphatase and protein-tyrosine phosphatase 1 (PTPMT1, Q8WUK0); Cardiolipin synthase (CRLS1, Q9UJA2); Glycerol-3-phosphate acyltransferase

Genes in the diagram
GPAM

Metabolites
Coenzyme A; Cytidine monophosphate; Cytidine triphosphate; Dihydroxyacetone phosphate; Docosahexaenoyl-CoA; Glycerol 3-phosphate; Hydrogen Ion; LysoPA(22:6(4Z,7Z,10Z,13Z,16Z,19Z)/0:0); NAD; NADH; PA(22:6(4Z,7Z,10Z,13Z,16Z,19Z)/18:4(6Z,9Z,12Z,15Z)); PG(16:0/16:0); Phosphate; Pyrophosphate; Stearidonoyl-CoA; Water

Description
Cardiolipin (CL) is an important component of the inner mitochondrial membrane where it constitutes about 20% of the total lipid composition. It is essential for the optimal function of numerous enzymes that are involved in mitochondrial energy metabolism (Wikipedia). Cardiolipin biosynthesis occurs mainly in the mitochondria, but there also exists an alternative synthesis route for CDP-diacylglycerol that takes place in the endoplasmic reticulum. This second route may supplement this pathway. All membrane-localized enzymes are coloured dark green in the image. First, dihydroxyacetone phosphate (or glycerone phosphate) from glycolysis is used by the cytosolic enzyme glycerol-3-phosphate dehydrogenase [NAD(+)] to synthesize sn-glycerol 3-phosphate. Second, the mitochondrial outer membrane enzyme glycerol-3-phosphate acyltransferase esterifies an acyl-group to the sn-1 position of sn-glycerol 3-phosphate to form 1-acyl-sn-glycerol 3-phosphate (lysophosphatidic acid or LPA). Third, the enzyme 1-acyl-sn-glycerol-3-phosphate acyltransferase converts LPA into phosphatidic acid (PA or 1,2-diacyl-sn-glycerol 3-phosphate) by esterifying an acyl-group to the sn-2 position of the glycerol backbone. PA is then transferred to the inner mitochondrial membrane to continue cardiolipin synthesis. Fourth, magnesium-dependent phosphatidate cytidylyltransferase catalyzes the conversion of PA into CDP-diacylglycerol. Fifth, CDP-diacylglycerol--glycerol-3-phosphate 3-phosphatidyltransferase synthesizes phosphatidylglycerophosphate (PGP). Sixth, phosphatidylglycerophosphatase and protein-tyrosine phosphatase dephosphorylates PGP to form phosphatidylglycerol (PG). Last, cardiolipin synthase catalyzes the synthesis of cardiolipin by transferring a phosphatidyl group from a second CDP-diacylglycerol to PG. It requires a divalent metal cation cofactor.

References
PMID 16678169, PMID 21173190, PMID 22409430, PMID 16460752, PMID 24549054, PMID 7772607, PMID 14702039, PMID 17974005